Organism: Rattus norvegicus
Category: Metabolite Pathway / Metabolic
Propagated by homology from SMP0018973

## Description
A triglyceride (TG, triacylglycerol, TAG, or triacylglyceride) is an ester derived from glycerol and three fatty acids. Triglycerides are the main constituents of body fat in humans and other animals, as well as vegetable fat. They are also present in the blood to enable the bidirectional transference of adipose fat and blood glucose from the liver, and are a major component of human skin oils (Wikipedia). De novo biosynthesis of triglycerides is also known as the phosphatidic acid pathway, and it is mainly associated with the liver and adipose tissue. All membrane-localized enzymes are coloured dark green in the image. First, dihydroxyacetone phosphate (or glycerone phosphate) from glycolysis is used by the cytosolic enzyme glycerol-3-phosphate dehydrogenase [NAD(+)] to synthesize sn-glycerol 3-phosphate. Second, the mitochondrial outer membrane enzyme glycerol-3-phosphate acyltransferase esterifies an acyl-group to the sn-1 position of sn-glycerol 3-phosphate to form 1-acyl-sn-glycerol 3-phosphate (lysophosphatidic acid or LPA). The next three steps are localized to the endoplasmic reticulum membrane. The enzyme 1-acyl-sn-glycerol-3-phosphate acyltransferase converts LPA into phosphatidic acid (1,2-diacyl-sn-glycerol 3-phosphate) by esterifying an acyl-group to the sn-2 position of the glycerol backbone. Next, magnesium-dependent phosphatidate phosphatase catalyzes the conversion of phosphatidic acid into diacylglycerol. Last, the enzyme diacylglycerol O-acyltransferase synthesizes triacylglycerol from diacylglycerol and a fatty acyl-CoA.

## Reactions and transport
1. NADH + Dihydroxyacetone phosphate + Hydrogen Ion => NAD + Glycerol 3-phosphate; enzyme: Glycerol-3-phosphate dehydrogenase [NAD(+)], cytoplasmic (Gpd1l)
2. Eicosanoyl-CoA + Glycerol 3-phosphate => Coenzyme A + LPA(20:0/0:0); enzyme: Glycerol-3-phosphate acyltransferase 2, mitochondrial (Gpat2)
3. Transport: LPA(20:0/0:0) [Mitochondrial Outer Membrane] => LPA(20:0/0:0) [Endoplasmic Reticulum Membrane]
4. Eicosanoyl-CoA + LPA(20:0/0:0) => Coenzyme A + PA(20:0/20:0); enzyme: 1-acylglycerol-3-phosphate O-acyltransferase 1
5. Water + PA(20:0/20:0) => DG(20:0/20:0/0:0) + Phosphate; enzyme: Lipin 2
6. Clupanodonoyl-CoA + DG(20:0/20:0/0:0) => Coenzyme A + TG(20:0/20:0/22:5(7Z,10Z,13Z,16Z,19Z)); enzyme: Diacylglycerol O-acyltransferase (Dgat1)

## Linked pathways
Glycolysis via Dihydroxyacetone phosphate

## Proteins
Glycerol-3-phosphate dehydrogenase [NAD(+)] (Gpd1l, D3ZAP9); Glycerol-3-phosphate acyltransferase 2, mitochondrial (Gpat2, D3ZI76); 1-acylglycerol-3-phosphate O-acyltransferase 1; Lipin 2; Diacylglycerol O-acyltransferase 1 (Dgat1, Q9ERM3)

## Metabolites
Clupanodonoyl-CoA; Coenzyme A; DG(20:0/20:0/0:0); Dihydroxyacetone phosphate; Eicosanoyl-CoA; Glycerol 3-phosphate; Hydrogen Ion; LPA(20:0/0:0); NAD; NADH; PA(20:0/20:0); Phosphate; TG(20:0/20:0/22:5(7Z,10Z,13Z,16Z,19Z)); Water

## References
PMID 15057822, PMID 22673903

Pathway: De Novo Triacylglycerol Biosynthesis TG(20:0/20:0/22:5(7Z,10Z,13Z,16Z,19Z)) (SMP0091469, PW092489)